2702.471 (emmamglass/bacterialvaginosis_interactions): Folate biosynthesis
Organism: Gardnerella vaginalis
10 reactions and 6 genes.
The model file names no subsystems; reactions are grouped by the subsystem or pathway that their identifiers have in BiGG, VMH, KEGG or MetaCyc, so a group may be only a fragment of its pathway.
Identifiers like gvh:HMPREF9231_1112 are KEGG genes, often of other species, which seem to stand in for this genome's matching genes.

1. Dihydroneopterin Aldolase, EC 4.1.2.25
   Dihydroneopterin <-> Glycolaldehyde + 6-hydroxymethyl dihydropterin  (cytosol)
   Genes: gvh:HMPREF9231_1112

2. 2-amino-4-hydroxy-6-hydroxymethyldihydropteridine diphosphokinase, EC 2.7.6.3
   6-hydroxymethyl dihydropterin + ATP <-> AMP + 2-Amino-4-hydroxy-6-hydroxymethyl-7-8-dihydropteridinediphosphate + 2 H+  (cytosol)
   Genes: gvh:HMPREF9231_1112 or gva:HMPREF0424_0664

3. (2-amino-4-hydroxy-7,8-dihydropteridin-6-yl)methyl-diphosphate:4-aminobenzoate 2-amino-4-hydroxydihydropteridine-6-methenyltransferase, EC 2.5.1.15
   ABEE + 2-Amino-4-hydroxy-6-hydroxymethyl-7-8-dihydropteridinediphosphate -> PPi + Dihydropteroate  (cytosol)
   Genes: gva:HMPREF0424_0665

4. 7,8-dihydrofolate synthetase, EC 6.3.2.12, 6.3.2.17
   Dihydropteroate + ATP + L-Glutamate -> Dihydrofolate + ADP + Phosphate + H+  (cytosol)
   Genes: gva:HMPREF0424_0464

5. 2-Amino-4-hydroxy-6-hydroxymethyl-7,8-dihydropteridine:4-, EC 2.5.1.15
   ABEE + 6-hydroxymethyl dihydropterin <-> H2O + Dihydropteroate  (cytosol)
   Genes: gva:HMPREF0424_0665

6. Gtp 8,9-Hydrolase, EC 3.5.4.16
   H2O + GTP -> Formamidopyrimidine nucleoside triphosphate + H+  (cytosol)
   Genes: lwd:JCM16777_1802

7. Formamidopyrimidine Nucleoside Triphosphate Amidohydrolase, EC 3.5.4.16
   H2O + Formamidopyrimidine nucleoside triphosphate <-> Formate + 2,5-Diaminopyrimidine nucleoside triphosphate + H+  (cytosol)
   Genes: lwd:JCM16777_1802

8. 2,5-Diaminopyrimidine Nucleoside Triphosphate Mutase, EC 3.5.4.16
   2,5-Diaminopyrimidine nucleoside triphosphate <-> 2,5-Diamino-6-(5'-triphosphoryl-3',4'-trihydroxy-2'-oxopentyl)- amino-4-oxopyrimidine  (cytosol)
   Genes: lwd:JCM16777_1802

9. 2-Amino-4-Hydroxy-6-(Erythro-1,2,3-Trihydroxypropyl) Dihydropteridine Triphosphate Hydrolase, EC 3.5.4.16
   2,5-Diamino-6-(5'-triphosphoryl-3',4'-trihydroxy-2'-oxopentyl)- amino-4-oxopyrimidine -> 7,8-Dihydroneopterin 3'-triphosphate + H2O  (cytosol)
   Genes: lwd:JCM16777_1802

10. Aminodeoxychorismate Synthase, EC 2.6.1.85
   L-Glutamine + Chorismate <-> ADC + L-Glutamate  (cytosol)
   Genes: rha:RHA1_ro06665